A KEGG organism pathway
Organism: Pseudomonas soli (Prokaryotes > Bacteria > other Gammaproteobacteria > Pseudomonas)
The steps and any description are KEGG's general ones. This genome's genes are matched to them by orthology.
Only part of this genome's gene assignments is listed here. (part 1 of 2)

[Reaction sequence 1]
(1) Chorismate <=> 4-Hydroxybenzoate. 4-Hydroxybenzoate + Pyruvate <=> Chorismate (R01302, EC 4.1.3.40). Catalysed by chorismate lyase: O165_022740.
(2) 4-Hydroxybenzoate + all-trans-Polyprenyl diphosphate <=> 4-Hydroxy-3-polyprenylbenzoate. all-trans-Polyprenyl diphosphate + 4-Hydroxybenzoate <=> 4-Hydroxy-3-polyprenylbenzoate + Diphosphate (R05000, EC 2.5.1.39). Catalysed by 4-hydroxybenzoate polyprenyltransferase: ubiA (O165_022745).
(3) 4-Hydroxy-3-polyprenylbenzoate <=> 2-Polyprenylphenol. 2-Polyprenylphenol + CO2 <=> 4-Hydroxy-3-polyprenylbenzoate (R04985, EC 4.1.1.98). Catalysed by 4-hydroxy-3-polyprenylbenzoate decarboxylase: O165_025005; flavin prenyltransferase: O165_026765.
(4) 2-Polyprenylphenol <=> 2-Polyprenyl-6-hydroxyphenol. 2-Polyprenylphenol + NADPH + H+ + Oxygen <=> 2-Polyprenyl-6-hydroxyphenol + NADP+ + H2O (R08768, EC 1.14.13.240). Catalysed by 2-polyprenylphenol 6-hydroxylase: O165_022065.
(5) 2-Polyprenyl-6-hydroxyphenol <=> 2-Polyprenyl-6-methoxyphenol. 2-Polyprenyl-6-hydroxyphenol + S-Adenosyl-L-methionine <=> 2-Polyprenyl-6-methoxyphenol + S-Adenosyl-L-homocysteine (R08769, EC 2.1.1.222). Catalysed by 2-polyprenyl-6-hydroxyphenyl methylase / 3-demethylubiquinone-9 3-methyltransferase: O165_002555.
(6) 2-Polyprenyl-6-methoxyphenol <=> 2-Methoxy-6-all-trans-polyprenyl-1,4-benzoquinol. 2-Polyprenyl-6-methoxyphenol + Oxygen <=> 2-Methoxy-6-all-trans-polyprenyl-1,4-benzoquinol + H2O (R12658, EC 1.14.13.-). Catalysed by 2-octaprenyl-6-methoxyphenol hydroxylase: O165_022075.
(7) 2-Methoxy-6-all-trans-polyprenyl-1,4-benzoquinol <=> 5-Methoxy-2-methyl-3-(all-trans-polyprenyl)benzene-1,4-diol. S-Adenosyl-L-methionine + 2-Methoxy-6-all-trans-polyprenyl-1,4-benzoquinol <=> S-Adenosyl-L-homocysteine + 5-Methoxy-2-methyl-3-(all-trans-polyprenyl)benzene-1,4-diol (R09737, EC 2.1.1.201). Catalysed by demethylmenaquinone methyltransferase / 2-methoxy-6-polyprenyl-1,4-benzoquinol methylase: ubiE (O165_020795).
(8) 5-Methoxy-2-methyl-3-(all-trans-polyprenyl)benzene-1,4-diol <=> 3-Demethylubiquinol. 5-Methoxy-2-methyl-3-(all-trans-polyprenyl)benzene-1,4-diol + Reduced acceptor + Oxygen <=> 3-Demethylubiquinol + Acceptor + H2O (R12067, EC 1.14.99.60). Catalysed by 3-demethoxyubiquinol 3-hydroxylase: O165_026100.
(9) 3-Demethylubiquinol <=> Ubiquinol. S-Adenosyl-L-methionine + 3-Demethylubiquinol <=> S-Adenosyl-L-homocysteine + Ubiquinol (R12657, EC 2.1.1.64). Catalysed by 2-polyprenyl-6-hydroxyphenyl methylase / 3-demethylubiquinone-9 3-methyltransferase: O165_002555.

[Reaction sequence 2 (genes listed for only part of it)]
(1) Pyruvate <=> (S)-2-Acetolactate. (S)-2-Acetolactate + CO2 <=> 2 Pyruvate (R00226, EC 2.2.1.6). Catalysed by acetolactate synthase I/II/III large subunit: O165_000325, O165_016585; acetolactate synthase I/III small subunit: ilvH (O165_019500).
(2) (S)-2-Acetolactate <=> 3-Hydroxy-3-methyl-2-oxobutanoic acid. Reaction R05071.
(3) 3-Hydroxy-3-methyl-2-oxobutanoic acid <=> (R)-2,3-Dihydroxy-3-methylbutanoate. Reaction R04440.
(4) (R)-2,3-Dihydroxy-3-methylbutanoate <=> 3-Methyl-2-oxobutanoic acid. (R)-2,3-Dihydroxy-3-methylbutanoate <=> 3-Methyl-2-oxobutanoic acid + H2O (R04441, EC 4.2.1.9). Catalysed by dihydroxy-acid dehydratase: O165_025435.
(5) 3-Methyl-2-oxobutanoic acid <=> L-Valine. L-Valine + 2-Oxoglutarate <=> 3-Methyl-2-oxobutanoic acid + L-Glutamate (R01214, EC 2.6.1.42). Catalysed by branched-chain amino acid aminotransferase: O165_008060.
(6) New starting compound: 2-Oxobutanoate <=> (S)-2-Aceto-2-hydroxybutanoate. Pyruvate + 2-Oxobutanoate <=> (S)-2-Aceto-2-hydroxybutanoate + CO2 (R08648, EC 2.2.1.6). Catalysed by acetolactate synthase I/II/III large subunit: O165_000325, O165_016585; acetolactate synthase I/III small subunit: ilvH.
(7) (S)-2-Aceto-2-hydroxybutanoate <=> (R)-3-Hydroxy-3-methyl-2-oxopentanoate. Reaction R05069.
(8) (R)-3-Hydroxy-3-methyl-2-oxopentanoate <=> (R)-2,3-Dihydroxy-3-methylpentanoate. Reaction R05068.
(9) (R)-2,3-Dihydroxy-3-methylpentanoate <=> (S)-3-Methyl-2-oxopentanoic acid. (R)-2,3-Dihydroxy-3-methylpentanoate <=> (S)-3-Methyl-2-oxopentanoic acid + H2O (R05070, EC 4.2.1.9). Catalysed by dihydroxy-acid dehydratase: O165_025435.
(10) (S)-3-Methyl-2-oxopentanoic acid <=> L-Isoleucine. L-Isoleucine + 2-Oxoglutarate <=> (S)-3-Methyl-2-oxopentanoic acid + L-Glutamate (R02199, EC 2.6.1.42). Catalysed by branched-chain amino acid aminotransferase: O165_008060.

[Reaction sequence 3]
(1) L-Aspartate <=> 4-Phospho-L-aspartate. ATP + L-Aspartate <=> ADP + 4-Phospho-L-aspartate (R00480, EC 2.7.2.4). Catalysed by aspartate kinase: O165_015705, O165_024170.
(2) 4-Phospho-L-aspartate <=> L-Aspartate 4-semialdehyde. L-Aspartate 4-semialdehyde + Orthophosphate + NADP+ <=> 4-Phospho-L-aspartate + NADPH + H+ (R02291, EC 1.2.1.11). Catalysed by aspartate-semialdehyde dehydrogenase: O165_015125.
(3) L-Aspartate 4-semialdehyde <=> L-Homoserine. L-Homoserine + NAD+ <=> L-Aspartate 4-semialdehyde + NADH + H+ (R01773, EC 1.1.1.3). Catalysed by homoserine dehydrogenase: O165_017505. Alternatively: L-Homoserine + NADP+ <=> L-Aspartate 4-semialdehyde + NADPH + H+ (R01775, EC 1.1.1.3). Catalysed by homoserine dehydrogenase: O165_017505.
(4) L-Homoserine <=> O-Phospho-L-homoserine. ATP + L-Homoserine <=> ADP + O-Phospho-L-homoserine (R01771, EC 2.7.1.39). Catalysed by homoserine kinase type II: O165_024450.
(5) O-Phospho-L-homoserine <=> L-Threonine. O-Phospho-L-homoserine + H2O <=> L-Threonine + Orthophosphate (R01466, EC 4.2.3.1). Catalysed by threonine synthase: O165_017500.

[Reaction sequence 4 (genes listed for only part of it)]
(1) GTP <=> 2,5-Diamino-6-(5-phospho-D-ribosylamino)pyrimidin-4(3H)-one. GTP + 4 H2O <=> Formate + 2,5-Diamino-6-(5-phospho-D-ribosylamino)pyrimidin-4(3H)-one + 2 Orthophosphate (R00425, EC 3.5.4.25). Catalysed by GTP cyclohydrolase II: O165_012505.
(2) 2,5-Diamino-6-(5-phospho-D-ribosylamino)pyrimidin-4(3H)-one <=> 5-Amino-6-(5'-phosphoribosylamino)uracil. Reaction R03459.
(3) 5-Amino-6-(5'-phosphoribosylamino)uracil <=> 5-Amino-6-(5'-phospho-D-ribitylamino)uracil. Reaction R03458.
(4) 5-Amino-6-(5'-phospho-D-ribitylamino)uracil <=> 5-Amino-6-(1-D-ribitylamino)uracil. 5-Amino-6-(5'-phospho-D-ribitylamino)uracil + H2O <=> 5-Amino-6-(1-D-ribitylamino)uracil + Orthophosphate (R07280, EC 3.1.3.104). Catalysed by FMN hydrolase / 5-amino-6-(5-phospho-D-ribitylamino)uracil phosphatase: O165_022490.
(5) New starting compound: D-Ribulose 5-phosphate <=> L-3,4-Dihydroxybutan-2-one 4-phosphate. Reaction R07281.
(6) 5-Amino-6-(1-D-ribitylamino)uracil + L-3,4-Dihydroxybutan-2-one 4-phosphate <=> 6,7-Dimethyl-8-(D-ribityl)lumazine. 5-Amino-6-(1-D-ribitylamino)uracil + L-3,4-Dihydroxybutan-2-one 4-phosphate <=> 6,7-Dimethyl-8-(D-ribityl)lumazine + 2 H2O + Orthophosphate (R04457, EC 2.5.1.78). Catalysed by 6,7-dimethyl-8-ribityllumazine synthase: ribH (O165_026595).
(7) 6,7-Dimethyl-8-(D-ribityl)lumazine <=> Riboflavin. Reaction R00066.
(8) Riboflavin <=> FMN. ATP + Riboflavin <=> ADP + FMN (R00549, EC 2.7.1.26). Catalysed by riboflavin kinase / FMN adenylyltransferase: O165_019075.
(9) FMN <=> FAD. ATP + FMN <=> Diphosphate + FAD (R00161, EC 2.7.7.2). Catalysed by riboflavin kinase / FMN adenylyltransferase: O165_019075.

[Reaction sequence 5 (genes listed for only part of it)]
(1) Chorismate <=> Anthranilate. Reaction R00985 or R00986.
(2) Anthranilate <=> N-(5-Phospho-D-ribosyl)anthranilate. N-(5-Phospho-D-ribosyl)anthranilate + Diphosphate <=> Anthranilate + 5-Phospho-alpha-D-ribose 1-diphosphate (R01073, EC 2.4.2.18). Catalysed by anthranilate phosphoribosyltransferase: trpD (O165_026065).
(3) N-(5-Phospho-D-ribosyl)anthranilate <=> 1-(2-Carboxyphenylamino)-1-deoxy-D-ribulose 5-phosphate. Reaction R03509.
(4) 1-(2-Carboxyphenylamino)-1-deoxy-D-ribulose 5-phosphate <=> Indoleglycerol phosphate. 1-(2-Carboxyphenylamino)-1-deoxy-D-ribulose 5-phosphate <=> Indoleglycerol phosphate + CO2 + H2O (R03508, EC 4.1.1.48). Catalysed by indole-3-glycerol phosphate synthase: trpC (O165_026070).
(5) Indoleglycerol phosphate <=> L-Tryptophan. L-Serine + Indoleglycerol phosphate <=> L-Tryptophan + D-Glyceraldehyde 3-phosphate + H2O (R02722, EC 4.2.1.20). Catalysed by tryptophan synthase alpha chain: trpA (O165_023930).

[Reaction sequence 6]
(1) Chorismate <=> Prephenate (R01715, EC 5.4.99.5). Catalysed by chorismate mutase / prephenate dehydratase: O165_002580.
(2) Prephenate <=> Phenylpyruvate. Prephenate <=> Phenylpyruvate + H2O + CO2 (R01373, EC 4.2.1.51). Catalysed by chorismate mutase / prephenate dehydratase: O165_002580.
(3) Phenylpyruvate <=> L-Phenylalanine. L-Phenylalanine + 2-Oxoglutarate <=> Phenylpyruvate + L-Glutamate (R00694, EC 2.6.1.1, 2.6.1.57, 2.6.1.9). Catalysed by aspartate aminotransferase: O165_002430, O165_005925; aspartate aminotransferase: O165_015800; histidinol-phosphate aminotransferase: O165_028960; aromatic-amino-acid transaminase: O165_008700.

[Reaction sequence 7 (genes listed for only part of it)]
(1) 3-Methyl-2-oxobutanoic acid + Acetyl-CoA <=> alpha-Isopropylmalate. Reaction R01213.
(2) alpha-Isopropylmalate <=> (2R,3S)-3-Isopropylmalate. alpha-Isopropylmalate <=> 2-Isopropylmaleate + H2O (R03968, EC 4.2.1.33). Catalysed by 3-isopropylmalate/(R)-2-methylmalate dehydratase large subunit: O165_015140; 3-isopropylmalate/(R)-2-methylmalate dehydratase small subunit: O165_015135. Then: (2R,3S)-3-Isopropylmalate <=> 2-Isopropylmaleate + H2O (R04001, EC 4.2.1.33). Catalysed by 3-isopropylmalate/(R)-2-methylmalate dehydratase large subunit: O165_015140; 3-isopropylmalate/(R)-2-methylmalate dehydratase small subunit: O165_015135.
(3) (2R,3S)-3-Isopropylmalate => 4-Methyl-2-oxopentanoate. Reaction R04426 then R01652.

[Reaction sequence 8 (genes listed for only part of it)]
(1) D-Glucose 1-phosphate <=> dTDP-glucose. Reaction R02328.
(2) dTDP-glucose <=> dTDP-4-oxo-6-deoxy-D-glucose. dTDP-glucose <=> dTDP-4-oxo-6-deoxy-D-glucose + H2O (R06513, EC 4.2.1.46). Catalysed by dTDP-glucose 4,6-dehydratase: O165_025235.
(3) dTDP-4-oxo-6-deoxy-D-glucose <=> dTDP-4-dehydro-beta-L-rhamnose (R06514, EC 5.1.3.13). Catalysed by dTDP-4-dehydrorhamnose 3,5-epimerase: O165_002705.
(4) dTDP-4-dehydro-beta-L-rhamnose <=> dTDP-L-rhamnose. Reaction R02777.

[Reaction sequence 9 (genes listed for only part of it)]
(1) D-Glyceraldehyde 3-phosphate + Pyruvate <=> 1-Deoxy-D-xylulose 5-phosphate. Pyruvate + D-Glyceraldehyde 3-phosphate <=> 1-Deoxy-D-xylulose 5-phosphate + CO2 (R05636, EC 2.2.1.7). Catalysed by 1-deoxy-D-xylulose-5-phosphate synthase: O165_026640.
(2) 1-Deoxy-D-xylulose 5-phosphate <=> 2-C-Methyl-D-erythritol 4-phosphate. 2-C-Methyl-D-erythritol 4-phosphate + NADP+ <=> 1-Deoxy-D-xylulose 5-phosphate + NADPH + H+ (R05688, EC 1.1.1.267). Catalysed by 1-deoxy-D-xylulose-5-phosphate reductoisomerase: O165_017335.
(3) 2-C-Methyl-D-erythritol 4-phosphate <=> 4-(Cytidine 5'-diphospho)-2-C-methyl-D-erythritol. 2-C-Methyl-D-erythritol 4-phosphate + CTP <=> 4-(Cytidine 5'-diphospho)-2-C-methyl-D-erythritol + Diphosphate (R05633, EC 2.7.7.60). Catalysed by 2-C-methyl-D-erythritol 4-phosphate cytidylyltransferase: ispD (O165_017255).
(4) 4-(Cytidine 5'-diphospho)-2-C-methyl-D-erythritol <=> 2-Phospho-4-(cytidine 5'-diphospho)-2-C-methyl-D-erythritol. 4-(Cytidine 5'-diphospho)-2-C-methyl-D-erythritol + ATP <=> 2-Phospho-4-(cytidine 5'-diphospho)-2-C-methyl-D-erythritol + ADP (R05634, EC 2.7.1.148). Catalysed by 4-diphosphocytidyl-2-C-methyl-D-erythritol kinase: O165_027700.
(5) 2-Phospho-4-(cytidine 5'-diphospho)-2-C-methyl-D-erythritol <=> 2-C-Methyl-D-erythritol 2,4-cyclodiphosphate. 2-Phospho-4-(cytidine 5'-diphospho)-2-C-methyl-D-erythritol <=> 2-C-Methyl-D-erythritol 2,4-cyclodiphosphate + CMP (R05637, EC 4.6.1.12). Catalysed by 2-C-methyl-D-erythritol 2,4-cyclodiphosphate synthase: ispF (O165_017235).
(6) 2-C-Methyl-D-erythritol 2,4-cyclodiphosphate <=> 1-Hydroxy-2-methyl-2-butenyl 4-diphosphate. 2-C-Methyl-D-erythritol 2,4-cyclodiphosphate + 2 Reduced ferredoxin <=> 1-Hydroxy-2-methyl-2-butenyl 4-diphosphate + H2O + 2 Oxidized ferredoxin (R08689, EC 1.17.7.1). Catalysed by (E)-4-hydroxy-3-methylbut-2-enyl-diphosphate synthase: O165_018335. Alternatively: 1-Hydroxy-2-methyl-2-butenyl 4-diphosphate + H2O + Oxidized flavodoxin <=> 2-C-Methyl-D-erythritol 2,4-cyclodiphosphate + Reduced flavodoxin (R10859, EC 1.17.7.3). Catalysed by (E)-4-hydroxy-3-methylbut-2-enyl-diphosphate synthase: O165_018335.
(7) 1-Hydroxy-2-methyl-2-butenyl 4-diphosphate <=> Isopentenyl diphosphate. 1-Hydroxy-2-methyl-2-butenyl 4-diphosphate + 2 Reduced ferredoxin + 2 H+ <=> Isopentenyl diphosphate + 2 Oxidized ferredoxin + H2O (R05884, EC 1.17.7.4). Catalysed by 4-hydroxy-3-methylbut-2-en-1-yl diphosphate reductase: ispH (O165_019055).
(8) Isopentenyl diphosphate <=> Dimethylallyl diphosphate. Reaction R01123.

[Reaction sequence 10 (genes listed for only part of it)]
(1) L-Aspartate <=> 4-Phospho-L-aspartate. Reaction R00480 (O165_015705, O165_024170), as in step 1 of reaction sequence 3.
(2) 4-Phospho-L-aspartate <=> L-Aspartate 4-semialdehyde. Reaction R02291 (O165_015125), as in step 2 of reaction sequence 3.
(3) L-Aspartate 4-semialdehyde <=> (2S,4S)-4-Hydroxy-2,3,4,5-tetrahydrodipicolinate. Reaction R10147.
(4) (2S,4S)-4-Hydroxy-2,3,4,5-tetrahydrodipicolinate <=> 2,3,4,5-Tetrahydrodipicolinate. Reaction R04198 or R04199.
(5) 2,3,4,5-Tetrahydrodipicolinate <=> LL-2,6-Diaminoheptanedioate. Reaction R07613.
(6) LL-2,6-Diaminoheptanedioate <=> meso-2,6-Diaminoheptanedioate (R02735, EC 5.1.1.7). Catalysed by diaminopimelate epimerase: O165_022475.
(7) meso-2,6-Diaminoheptanedioate <=> L-Lysine. meso-2,6-Diaminoheptanedioate <=> L-Lysine + CO2 (R00451, EC 4.1.1.20). Catalysed by diaminopimelate decarboxylase: O165_022470.

[Reaction sequence 11]
(1) Dimethylallyl diphosphate + Isopentenyl diphosphate <=> Geranyl diphosphate. Dimethylallyl diphosphate + Isopentenyl diphosphate <=> Diphosphate + Geranyl diphosphate (R01658, EC 2.5.1.1). Catalysed by geranylgeranyl diphosphate synthase, type II: O165_026645.
(2) Geranyl diphosphate + Isopentenyl diphosphate <=> trans,trans-Farnesyl diphosphate. Geranyl diphosphate + Isopentenyl diphosphate <=> Diphosphate + trans,trans-Farnesyl diphosphate (R02003, EC 2.5.1.10). Catalysed by geranylgeranyl diphosphate synthase, type II: O165_026645.
(3) trans,trans-Farnesyl diphosphate + Isopentenyl diphosphate <=> Geranylgeranyl diphosphate. trans,trans-Farnesyl diphosphate + Isopentenyl diphosphate <=> Diphosphate + Geranylgeranyl diphosphate (R02061, EC 2.5.1.29). Catalysed by geranylgeranyl diphosphate synthase, type II: O165_026645.

[Reaction sequence 12 (genes listed for only part of it)]
(1) L-Valine <=> 3-Methyl-2-oxobutanoic acid. Reaction R01214 (O165_008060), as in step 5 of reaction sequence 2.
(2) 3-Methyl-2-oxobutanoic acid <=> 2-Dehydropantoate. 5,10-Methylenetetrahydrofolate + 3-Methyl-2-oxobutanoic acid + H2O <=> Tetrahydrofolate + 2-Dehydropantoate (R01226, EC 2.1.2.11). Catalysed by 3-methyl-2-oxobutanoate hydroxymethyltransferase: panB (O165_019610).
(3) 2-Dehydropantoate <=> (R)-Pantoate. Reaction R02472.
(4) New starting compound: L-Aspartate <=> beta-Alanine. Reaction R00489.
(5) (R)-Pantoate + beta-Alanine <=> Pantothenate. ATP + (R)-Pantoate + beta-Alanine <=> AMP + Diphosphate + Pantothenate (R02473, EC 6.3.2.1). Catalysed by pantoate--beta-alanine ligase: O165_019615.

[Reaction sequence 13 (genes listed for only part of it)]
(1) D-Glucose 1-phosphate <=> ADP-glucose. Reaction R00948.
(2) ADP-glucose <=> Amylose. ADP-glucose + Amylose <=> ADP + Amylose (R02421, EC 2.4.1.21). Catalysed by starch synthase: O165_005120.
(3) Amylose <=> Starch. Reaction R02110.
(4) Starch <=> Maltodextrin. Starch + n H2O <=> (n+1) Maltodextrin (R11261, EC 3.2.1.68). Catalysed by isoamylase: O165_005095.
(5) Maltodextrin <=> 1-alpha-D-[(1->4)-alpha-D-Glucosyl](n-1)-alpha-D-glucopyranoside (R01824, EC 5.4.99.15). Catalysed by (1->4)-alpha-D-glucan 1-alpha-D-glucosylmutase: O165_005105.
(6) 1-alpha-D-[(1->4)-alpha-D-Glucosyl](n-1)-alpha-D-glucopyranoside <=> alpha,alpha-Trehalose. Reaction R11256.

[Further reactions]
- 3-Oxo-OPC8-CoA <=> OPC6-CoA. OPC6-CoA + Acetyl-CoA <=> CoA + 3-Oxo-OPC8-CoA (R07891, EC 2.3.1.16). Catalysed by acetyl-CoA acyltransferase: fadA (O165_004560).
- 3-Oxo-OPC6-CoA <=> OPC4-CoA. OPC4-CoA + Acetyl-CoA <=> CoA + 3-Oxo-OPC6-CoA (R07895, EC 2.3.1.16). Catalysed by acetyl-CoA acyltransferase: fadA.
- 3-Oxo-OPC4-CoA <=> (+)-7-Isojasmonic acid CoA. (+)-7-Isojasmonic acid CoA + Acetyl-CoA <=> CoA + 3-Oxo-OPC4-CoA (R07899, EC 2.3.1.16). Catalysed by acetyl-CoA acyltransferase: fadA.
- Acetyl-CoA <=> Acetoacetyl-CoA. 2 Acetyl-CoA <=> CoA + Acetoacetyl-CoA (R00238, EC 2.3.1.16, 2.3.1.9). Catalysed by acetyl-CoA C-acetyltransferase: O165_007660, O165_011895, O165_014295, O165_018745, O165_019205; acetyl-CoA acyltransferase: fadA.
- Acetoacetyl-CoA + Acetyl-CoA <=> (S)-3-Hydroxy-3-methylglutaryl-CoA. (S)-3-Hydroxy-3-methylglutaryl-CoA + CoA <=> Acetyl-CoA + H2O + Acetoacetyl-CoA (R01978, EC 2.3.3.10). Catalysed by hydroxymethylglutaryl-CoA synthase: O165_003890.
- trans-Anhydromevalonate 5-phosphate <=> Isopentenyl phosphate. trans-Anhydromevalonate 5-phosphate <=> Isopentenyl phosphate + CO2 (R12895, EC 4.1.1.126). Catalysed by flavin prenyltransferase: O165_026765.
- Chorismate <=> Isochorismate (R01717, EC 5.4.4.2). Catalysed by isochorismate synthase: O165_009605.
- 5-Phospho-alpha-D-ribose 1-diphosphate <=> 1-(5-Phospho-D-ribosyl)-ATP. 1-(5-Phospho-D-ribosyl)-ATP + Diphosphate <=> ATP + 5-Phospho-alpha-D-ribose 1-diphosphate (R01071, EC 2.4.2.17). Catalysed by ATP phosphoribosyltransferase: hisG (O165_028950); ATP phosphoribosyltransferase regulatory subunit: hisZ (O165_020195).
- Phosphoribosyl-AMP <=> 5-(5-Phospho-D-ribosylaminoformimino)-1-(5-phosphoribosyl)-imidazole-4-carboxamide. Phosphoribosyl-AMP + H2O <=> 5-(5-Phospho-D-ribosylaminoformimino)-1-(5-phosphoribosyl)-imidazole-4-carboxamide (R04037, EC 3.5.4.19). Catalysed by phosphoribosyl-AMP cyclohydrolase: hisI (O165_020810).
- N-(5'-Phospho-D-1'-ribulosylformimino)-5-amino-1-(5''-phospho-D-ribosyl)-4-imidazolecarboxamide <=> D-erythro-1-(Imidazol-4-yl)glycerol 3-phosphate. N-(5'-Phospho-D-1'-ribulosylformimino)-5-amino-1-(5''-phospho-D-ribosyl)-4-imidazolecarboxamide + L-Glutamine <=> D-erythro-1-(Imidazol-4-yl)glycerol 3-phosphate + 1-(5'-Phosphoribosyl)-5-amino-4-imidazolecarboxamide + L-Glutamate (R04558, EC 4.3.2.10). Catalysed by imidazole glycerol-phosphate synthase subunit HisH: hisH (O165_021555).
- 3-(Imidazol-4-yl)-2-oxopropyl phosphate <=> L-Histidinol phosphate. L-Histidinol phosphate + 2-Oxoglutarate <=> 3-(Imidazol-4-yl)-2-oxopropyl phosphate + L-Glutamate (R03243, EC 2.6.1.9). Catalysed by histidinol-phosphate aminotransferase: O165_028960.
- Uroporphyrinogen III <=> Coproporphyrinogen III. Uroporphyrinogen III <=> Coproporphyrinogen III + 4 CO2 (R03197, EC 4.1.1.37). Catalysed by uroporphyrinogen decarboxylase: hemE (O165_021210).
- Coproporphyrinogen III <=> Protoporphyrinogen IX. Coproporphyrinogen III + 2 S-Adenosyl-L-methionine <=> Protoporphyrinogen IX + 2 CO2 + 2 L-Methionine + 2 5'-Deoxyadenosine (R06895, EC 1.3.98.3). Catalysed by oxygen-independent coproporphyrinogen III oxidase: O165_004160.
- 2-Phosphoglycolate <=> Glycolate. 2-Phosphoglycolate + H2O <=> Glycolate + Orthophosphate (R01334, EC 3.1.3.18). Catalysed by phosphoglycolate phosphatase: O165_026040.
- Glycolate + Oxygen <=> Glyoxylate + Hydrogen peroxide (R00475, EC 1.1.3.15). Catalysed by glycolate dehydrogenase FAD-binding subunit: glcE (O165_007510); glycolate dehydrogenase iron-sulfur subunit: glcF (O165_007505).
- Glycine <=> L-Serine. 5,10-Methylenetetrahydrofolate + Glycine + H2O <=> Tetrahydrofolate + L-Serine (R00945, EC 2.1.2.1). Catalysed by glycine hydroxymethyltransferase: glyA (O165_024160), glyA (O165_025525), glyA (O165_027425).
- Glycine <=> Ammonia. Glycine + Tetrahydrofolate + NAD+ <=> 5,10-Methylenetetrahydrofolate + Ammonia + CO2 + NADH + H+ (R01221, EC 1.4.1.27). Catalysed by dihydrolipoyl dehydrogenase: O165_014715, O165_015640, O165_022995.
- Demethylmenaquinol <=> Menaquinol. Demethylmenaquinol + S-Adenosyl-L-methionine <=> Menaquinol + S-Adenosyl-L-homocysteine (R09736, EC 2.1.1.163). Catalysed by demethylmenaquinone methyltransferase / 2-methoxy-6-polyprenyl-1,4-benzoquinol methylase: ubiE.
- 3,4-Dihydroxy-L-phenylalanine <=> 4,5-seco-Dopa. 3,4-Dihydroxy-L-phenylalanine + Oxygen <=> 4,5-seco-Dopa (R08836, EC 1.13.11.-). Catalysed by 4,5-DOPA dioxygenase extradiol: O165_003080.
- D-Mannose 6-phosphate <=> D-Mannose 1-phosphate (R01818, EC 5.4.2.8). Catalysed by phosphomannomutase / phosphoglucomutase: O165_022595.
- Indoleglycerol phosphate <=> Indole. Indoleglycerol phosphate <=> Indole + D-Glyceraldehyde 3-phosphate (R02340, EC 4.2.1.20). Catalysed by tryptophan synthase alpha chain: trpA.
- Phosphoenolpyruvate + D-Erythrose 4-phosphate <=> 2-Dehydro-3-deoxy-D-arabino-heptonate 7-phosphate. Phosphoenolpyruvate + D-Erythrose 4-phosphate + H2O <=> 2-Dehydro-3-deoxy-D-arabino-heptonate 7-phosphate + Orthophosphate (R01826, EC 2.5.1.54). Catalysed by 3-deoxy-7-phosphoheptulonate synthase: O165_010345.
- 3-Dehydroquinate <=> 3-Dehydroshikimate. 3-Dehydroquinate <=> 3-Dehydroshikimate + H2O (R03084, EC 4.2.1.10). Catalysed by 3-dehydroquinate dehydratase II: O165_019410.
- L-4-Hydroxyphenylglycine + L-Arginine + L-Serine <=> Nocardicin G. 5 ATP + 3 L-4-Hydroxyphenylglycine + L-Arginine + L-Serine + H2O <=> 5 AMP + 5 Diphosphate + Nocardicin G + L-4-Hydroxyphenylglycyl-L-arginine (R10880). Catalysed by MbtH protein: O165_012410.
- Phosphoenolpyruvate <=> 3-Phosphonopyruvate (R00661, EC 5.4.2.9). Catalysed by phosphoenolpyruvate phosphomutase: O165_002420.
- Acetyl-CoA + Oxaloacetate <=> Citrate. Citrate + CoA <=> Acetyl-CoA + H2O + Oxaloacetate (R00351, EC 2.3.3.1). Catalysed by citrate synthase: gltA (O165_014750).
- L-Serine <=> O-Acetyl-L-serine. L-Serine + Acetyl-CoA <=> O-Acetyl-L-serine + CoA (R00586, EC 2.3.1.30). Catalysed by serine O-acetyltransferase: O165_018400, O165_025035.
- Ammonia <=> L-Glutamine. ATP + L-Glutamate + Ammonia <=> ADP + Orthophosphate + L-Glutamine (R00253, EC 6.3.1.2). Catalysed by glutamine synthetase: O165_006015, O165_008365, O165_021995, O165_022000, O165_022650.
- L-Glutamine <=> Carbamoyl phosphate. 2 ATP + L-Glutamine + HCO3- + H2O <=> 2 ADP + Orthophosphate + L-Glutamate + Carbamoyl phosphate (R00575, EC 6.3.5.5). Catalysed by carbamoyl-phosphate synthase large subunit: carB (O165_019760).
- Carbamoyl phosphate <=> L-Citrulline. Carbamoyl phosphate + L-Ornithine <=> Orthophosphate + L-Citrulline (R01398, EC 2.1.3.3). Catalysed by ornithine carbamoyltransferase: O165_017960.
- Prephenate <=> L-Arogenate. Oxaloacetate + L-Arogenate <=> L-Aspartate + Prephenate (R01731, EC 2.6.1.57). Catalysed by aromatic-amino-acid transaminase: O165_008700.

This pathway is Biosynthesis of secondary metabolites - Pseudomonas soli.
KEGG pathway pmos01110
Class: Pathway map
